glycolysis I (from glucose 6-phosphate) in an organism or community that the file does not name
Subsystem of SRR22360833_bin.5 (ParkinsonLab/Chicken_microbiome), a genome-scale metabolic model of an organism or community that the file does not name. It holds 10 reactions and 6 genes.
The model file names no subsystems; reactions are grouped by the subsystem or pathway that their identifiers have in BiGG, VMH, KEGG or MetaCyc, so a group may be only a fragment of its pathway.

- 2-Phospho-D-glycerate ⇌ H2O + Phosphoenolpyruvate in the cytosol. 2-phospho-D-glycerate hydro-lyase (phosphoenolpyruvate-forming) (EC 4.2.1.11), encoded by k141_41904_2344_1082.
- D-glucose-6-phosphate ⇌ D-fructose-6-phosphate in the cytosol. D-glucose-6-phosphate aldose-ketose-isomerase (EC 5.3.1.9), encoded by k141_132894_1088_2110.
- beta-D-Glucose 6-phosphate ⇌ D-fructose-6-phosphate in the cytosol. beta-D-Glucose 6-phosphate ketol-isomerase (EC 5.3.1.9), encoded by k141_132894_1088_2110.
- Glyceraldehyde3-phosphate ⇌ Glycerone-phosphate in the cytosol. D-glyceraldehyde-3-phosphate aldose-ketose-isomerase (EC 5.3.1.1), encoded by k141_8809_2593_1865.
- Phosphate + Glyceraldehyde3-phosphate + NAD ⇌ H+ + NADH + 1,3-Bisphospho-D-glycerate in the cytosol. D-Glyceraldehyde-3-phosphate:NAD+ oxidoreductase(phosphorylating) (EC 1.2.1.12), encoded by k141_25087_1959_2963.
- ATP + 3-Phosphoglycerate ⇌ ADP + 1,3-Bisphospho-D-glycerate in the cytosol. ATP:3-phospho-D-glycerate 1-phosphotransferase (EC 2.7.2.3), encoded by k141_8809_3794_2625.
- 2-Phospho-D-glycerate ⇌ 3-Phosphoglycerate in the cytosol. 2-Phospho-D-glycerate 2,3-phosphomutase (EC 5.4.2.12), encoded by k141_27362_11738_10257.
- D-glucose-6-phosphate ⇌ beta-D-Glucose 6-phosphate in the cytosol. alpha-D-Glucose 6-phosphate ketol-isomerase (EC 5.3.1.9), encoded by k141_132894_1088_2110.
- 3-Phospho-D-erythronate ⇌ H2O + Phosphoenol-4-deoxy-3-tetrulosonate in the cytosol. 3-Phospho-D-erythronate hydro-lyase (EC 4.2.1.11), encoded by k141_41904_2344_1082.
- 6-O-phosphonato-alpha-D-glucopyranose ⇌ 6-O-phosphonato-beta-D-fructofuranose in the cytosol. alpha-D-Glucose 6-phosphate ketol-isomerase (EC 5.3.1.9), encoded by k141_132894_1088_2110.

Genes: k141_41904_2344_1082, k141_132894_1088_2110, k141_8809_2593_1865, k141_25087_1959_2963, k141_8809_3794_2625, k141_27362_11738_10257